Amino sugar and nucleotide sugar metabolism in an organism or community that the file does not name
Subsystem of iQY1018 (faepimnipa/GEMs_bacteria), a genome-scale metabolic model of an organism or community that the file does not name. It holds 13 reactions and 9 genes.
The model file names no subsystems; reactions are grouped by the subsystem or pathway that their identifiers have in BiGG, VMH, KEGG or MetaCyc, so a group may be only a fragment of its pathway.

reaction | equation | compartment | EC | gene rule | PMID
Hexosaminidase | H2O + Chitobiose => 2 N-Acetyl-D-glucosamine | cytosol | - | PST_1737 or PST_1737 | -
Acetyl-CoA:D-glucosamine-1-phosphate N-acetyltransferase | Acetyl-CoA + D-Glucosamine1-phosphate => CoA + H+ + N-Acetyl-D-glucosamine1-phosphate | cytosol | 2.3.1.4 | PST_4189 | -
UTP:N-acetyl-alpha-D-glucosamine-1-phosphate uridylyltransferase | UTP + N-Acetyl-D-glucosamine1-phosphate <=> PPi + UDP-N-acetylglucosamine | cytosol | 2.7.7.23 | PST_4189 | -
Phosphoenolpyruvate:UDP-N-acetyl-D-glucosamine | UDP-N-acetylglucosamine + Phosphoenolpyruvate <=> Phosphate + UDP-N-acetylglucosamine enolpyruvate | cytosol | 2.5.1.7 | PST_1044 | -
UDP-N-acetylmuramate:NADP+ oxidoreductase | NADP + UDP-MurNAc <=> NADPH + H+ + UDP-N-acetylglucosamine enolpyruvate | cytosol | 1.3.1.98 | PST_2632 | -
UDP-N-acetyl-D-glucosamine 4-epimerase | UDP-N-acetylglucosamine <=> UDP-N-acetyl-D-galactosamine | cytosol | 5.1.3.7 | PST_2892 or PST_0816 | -
N-Acetylneuraminate pyruvate-lyase (pyruvate-phosphorylating) | H2O + Phosphoenolpyruvate + N-Acetyl-D-mannosamine => Phosphate + Neu5Ac | cytosol | 2.5.1.56 | PST_3835 | -
CTP:N-acylneuraminate cytidylyltransferase | CTP + Neu5Ac => PPi + CMP-N-acetylneuraminate + H+ | cytosol | 2.7.7.43 | PST_3838 | -
D-Glucosamine 1-phosphate 1,6-phosphomutase | D-Glucosamine1-phosphate <=> D-Glucosamine phosphate | cytosol | 5.4.2.10 | PST_3317 | -
D-Glucosamine-6-phosphate ketol-isomerase(deaminating) | H2O + D-Glucosamine phosphate => NH3 + D-fructose-6-phosphate | cytosol | 3.5.99.6 | - | -
N-Acetyl-D-glucosamine-6-phosphate amidohydrolase | H2O + N-Acetyl-D-glucosamine 6-phosphate => Acetate + D-Glucosamine phosphate | cytosol | 3.5.1.25 | - | -
ATP:N-acyl-D-mannosamine 6-phosphotransferase | ATP + N-Acetyl-D-mannosamine => ADP + N-Acetylmannosamine 6-phosphate + H+ | cytosol | 2.7.1.60 | - | -
N-Acetyl-D-glucosamine 6-phosphate 2-epimerase | N-Acetyl-D-glucosamine 6-phosphate <=> N-Acetylmannosamine 6-phosphate | cytosol | 5.1.3.9 | - | -

Genes: PST_1737, PST_4189, PST_1044, PST_3835, PST_2892, PST_0816, PST_3317, PST_2632, PST_3838